AGORA2 Bacillus cereus ATCC 10876: Pyrimidine synthesis
Organism: Bacillus cereus ATCC 10876
21 reactions and 22 genes.

- 2 ATP + L-glutamine + H2O + Bicarbonate => 2 ADP + Carbamoyl phosphate + L-glutamate + 2 H+ + phosphate in the cytosol. Carbamoyl-Phosphate Synthase (Glutamine-Hydrolysing) (EC 6.3.5.5), encoded by 526980.3.4950_4.peg or 526980.3.4951_1.peg. Rhea 18636; KEGG R00575; MetaNetX MNXR96485.
- L-aspartate + Carbamoyl phosphate => N-Carbamoyl-L-aspartate + H+ + phosphate in the cytosol. aspartate carbamoyltransferase (EC 2.1.3.2), encoded by 526980.3.4948_5.peg. Rhea 20016; KEGG R01397; MetaNetX MNXR96080.
- (S)-dihydroorotate + H2O <=> N-Carbamoyl-L-aspartate + H+ in the cytosol. Dihydroorotase (EC 3.5.2.3), encoded by 526980.3.4949_6.peg. Rhea 24299; KEGG R01993; MetaNetX MNXR97428.
- ATP + L-glutamine + H2O + UTP => ADP + CTP + L-glutamate + 2 H+ + phosphate in the cytosol. CTP Synthase (Glutamine) (EC 6.3.4.2), encoded by 526980.3.468_19.peg. Rhea 26429; KEGG R00573; MetaNetX MNXR96945.
- Orotate + 5-Phospho-alpha-D-ribose 1-diphosphate => Orotidine 5-phosphate + Diphosphate in the cytosol. Orotidine-5-phosphate pyrophosphate phosphoribosyltransferase (EC 2.4.2.10), encoded by 526980.3.4955_13.peg. MetaNetX MNXR69599.
- H+ + Orotidine 5-phosphate => CO2 + UMP in the cytosol. Orotidine-5-Phosphate Decarboxylase (EC 4.1.1.23), encoded by 526980.3.4954_14.peg. Rhea 11599; KEGG R00965; MetaNetX MNXR102190.
- ATP + Uridine => ADP + H+ + UMP in the cytosol. Uridine Kinase (ATP:Uridine) (EC 2.7.1.213, 2.7.1.48), encoded by DJ50_RS05975 or (WP_000537078.1 or DJ50_RS15910 or WP_000106120.1 or DJ50_RS14965 or WP_001080554.1 or DJ50_RS15585). KEGG R00964; MetaNetX MNXR105162.
- Cytidine + dCTP => CMP + dCDP + H+ in the cytosol. cytidine kinase (dCTP:Cytidine) (EC 2.7.1.48), encoded by DJ50_RS05975. MetaNetX MNXR73903.
- Cytidine + dUTP => CMP + dUDP + H+ in the cytosol. cytidine kinase (dUTP:Cytidine) (EC 2.7.1.48), encoded by DJ50_RS05975. MetaNetX MNXR73904.
- Cytidine + dATP => CMP + dADP + H+ in the cytosol. cytidine kinase (dATP:Cytidine) (EC 2.7.1.48), encoded by DJ50_RS05975. MetaNetX MNXR59265.
- Cytidine + dGTP => CMP + dGDP + H+ in the cytosol. cytidine kinase (dGTP:Cytidine) (EC 2.7.1.48), encoded by DJ50_RS05975. MetaNetX MNXR73843.
- Cytidine + dTTP => CMP + dTDP + H+ in the cytosol. cytidine kinase (dTTP:Cytidine) (EC 2.7.1.48), encoded by DJ50_RS05975. MetaNetX MNXR73844.
- GTP + Uridine => GDP + H+ + UMP in the cytosol. uridine kinase (GTP:Uridine) (EC 2.7.1.48), encoded by DJ50_RS05975 or (DJ50_RS15910 or WP_000537078.1 or DJ50_RS15585 or WP_000106120.1 or DJ50_RS14965 or WP_001080554.1). KEGG R00968; MetaNetX MNXR105163.
- ITP(3-) + Uridine => H+ + IDP(3-) + UMP in the cytosol. uridine kinase (ITP:Uridine) (EC 2.7.1.48), encoded by DJ50_RS05975 or (DJ50_RS15910 or WP_000537078.1 or DJ50_RS15585 or WP_000106120.1 or WP_001080554.1 or DJ50_RS14965). KEGG R00970; MetaNetX MNXR105164.
- Uridine + UTP => H+ + UDP + UMP in the cytosol. uridine kinase (UTP:Uridine) (EC 2.7.1.48), encoded by DJ50_RS05975. MetaNetX MNXR73712.
- dCTP + Uridine => dCDP + H+ + UMP in the cytosol. uridine kinase (dCTP:Uridine) (EC 2.7.1.48), encoded by DJ50_RS05975. MetaNetX MNXR73895.
- dUTP + Uridine => dUDP + H+ + UMP in the cytosol. uridine kinase (dUTP:Uridine) (EC 2.7.1.48), encoded by DJ50_RS05975. MetaNetX MNXR73896.
- dATP + Uridine => dADP + H+ + UMP in the cytosol. uridine kinase (dATP:Uridine) (EC 2.7.1.48), encoded by DJ50_RS05975. MetaNetX MNXR59266.
- dGTP + Uridine => dGDP + H+ + UMP in the cytosol. uridine kinase (dGTP:Uridine) (EC 2.7.1.48), encoded by DJ50_RS05975. MetaNetX MNXR73814.
- dTTP + Uridine => dTDP + H+ + UMP in the cytosol. uridine kinase (dTTP:Uridine) (EC 2.7.1.48), encoded by DJ50_RS05975. MetaNetX MNXR73845.
- alpha-D-Ribose 5-phosphate + uracil <=> H2O + Pseudouridine 5-phosphate in the cytosol. yUMP synthetase (EC 4.2.1.70), encoded by (DJ50_RS09205 and (DJ50_RS30385 or DJ50_RS28575 or DJ50_RS05180)) or (DJ50_RS08790 and DJ50_RS04310 and unknown genes and (DJ50_RS23430 or WP_000440556.1)). MetaNetX MNXR70083.

Genes: 526980.3.4948_5.peg, 526980.3.4950_4.peg, 526980.3.4951_1.peg, 526980.3.468_19.peg, 526980.3.4949_6.peg, 526980.3.4954_14.peg, 526980.3.4955_13.peg, DJ50_RS05975, WP_000537078.1, DJ50_RS15910, WP_000106120.1, DJ50_RS14965, WP_001080554.1, DJ50_RS15585, DJ50_RS09205, DJ50_RS30385, DJ50_RS28575, DJ50_RS05180, DJ50_RS08790, DJ50_RS04310, DJ50_RS23430, WP_000440556.1